Sulfur metabolism in Pseudoalteromonas translucida TAC125
Subsystem of Pseudoalteromonas haloplanktis TAC125 (ModelSEED/ProjectNotebooks), a genome-scale metabolic model of Pseudoalteromonas translucida TAC125. It holds 3 reactions and 4 genes.
The model file names no subsystems; reactions are grouped by the subsystem or pathway that their identifiers have in BiGG, VMH, KEGG or MetaCyc, so a group may be only a fragment of its pathway.

- HCN + H2S2O3 <=> Sulfite + Thiocyanate in the cytosol. thiosulfate:cyanide sulfurtranserase (EC 2.8.1.1), encoded by peg_2327.
- Sulfite + 4 H+ + 3 NADPH => 3 NADP + H2S + 3 H2O in the cytosol. hydrogen-sulfide:NADP+ oxidoreductase (EC 1.8.1.2, 1.8.2.2), encoded by peg_240 and peg_239.
- trdrd + 3-phosphoadenylylsulfate => trdox + Sulfite + Adenosine 3-5-bisphosphate in the cytosol. adenosine 3',5'-bisphosphate,sulfite:oxidized-thioredoxin oxidoreductase (EC 1.8.4.8), encoded by peg_241.